A KEGG organism pathway
Organism: Wallemia ichthyophaga (Eukaryotes > Fungi > Basidiomycetes > Wallemiomycetes)
The steps and any description are KEGG's general ones. This genome's genes are matched to them by orthology.

## Reaction sequence 1
Step 1: D-Fructose 6-phosphate => D-Glucosamine 6-phosphate. L-Glutamine + D-Fructose 6-phosphate <=> L-Glutamate + D-Glucosamine 6-phosphate (R00768, EC 2.6.1.16). Catalysed by glutamine---fructose-6-phosphate transaminase (isomerizing): J056_003741.
Step 2: D-Glucosamine 6-phosphate => N-Acetyl-D-glucosamine 6-phosphate. Acetyl-CoA + D-Glucosamine 6-phosphate <=> CoA + N-Acetyl-D-glucosamine 6-phosphate (R02058, EC 2.3.1.4). Catalysed by glucosamine-phosphate N-acetyltransferase: J056_002135.
Step 3: N-Acetyl-D-glucosamine 6-phosphate <=> N-Acetyl-alpha-D-glucosamine 1-phosphate (R08193, EC 5.4.2.3). Catalysed by phosphoacetylglucosamine mutase: J056_001554.
Step 4: N-Acetyl-alpha-D-glucosamine 1-phosphate => UDP-N-acetyl-alpha-D-glucosamine. UTP + N-Acetyl-alpha-D-glucosamine 1-phosphate <=> Diphosphate + UDP-N-acetyl-alpha-D-glucosamine (R00416, EC 2.7.7.23). Catalysed by UDP-N-acetylglucosamine/UDP-N-acetylgalactosamine diphosphorylase: J056_001416.

## Reaction sequence 2
Step 1: alpha-D-Glucose => alpha-D-Glucose 6-phosphate. ATP + alpha-D-Glucose <=> ADP + alpha-D-Glucose 6-phosphate (R01786, EC 2.7.1.1). Catalysed by hexokinase: J056_000046, J056_001033.
Step 2: alpha-D-Glucose 6-phosphate => D-Glucose 1-phosphate. D-Glucose 1-phosphate <=> alpha-D-Glucose 6-phosphate (R00959, EC 5.4.2.2). Catalysed by phosphoglucomutase: J056_001956.
Step 3: D-Glucose 1-phosphate => UDP-glucose. UTP + D-Glucose 1-phosphate <=> Diphosphate + UDP-glucose (R00289, EC 2.7.7.9). Catalysed by UTP--glucose-1-phosphate uridylyltransferase: J056_000723.

## Reaction sequence 3
Step 1: D-Mannose => D-Mannose 6-phosphate. ATP + D-Mannose <=> ADP + D-Mannose 6-phosphate (R01326, EC 2.7.1.1). Catalysed by hexokinase: J056_000046, J056_001033.
Step 2: D-Mannose 6-phosphate <=> D-Mannose 1-phosphate (R01818, EC 5.4.2.8). Catalysed by phosphomannomutase: J056_003657.
Step 3: D-Mannose 1-phosphate => GDP-mannose. GTP + D-Mannose 1-phosphate <=> Diphosphate + GDP-mannose (R00885, EC 2.7.7.13). Catalysed by mannose-1-phosphate guanylyltransferase: J056_001935, J056_002814.

## Reaction sequence 4
Step 1: alpha-D-Galactose => alpha-D-Galactose 1-phosphate. ATP + alpha-D-Galactose <=> ADP + alpha-D-Galactose 1-phosphate (R01092, EC 2.7.1.6). Catalysed by galactokinase: J056_004378.
Step 2: alpha-D-Galactose 1-phosphate => UDP-alpha-D-galactose. UDP-glucose + alpha-D-Galactose 1-phosphate <=> D-Glucose 1-phosphate + UDP-alpha-D-galactose (R00955, EC 2.7.7.12). Catalysed by UDPglucose--hexose-1-phosphate uridylyltransferase: J056_000581.

## Reaction sequence 5 (genes listed for only part of it)
Step 1: D-Fructose 6-phosphate <=> D-Mannose 6-phosphate. D-Mannose 6-phosphate <=> D-Fructose 6-phosphate (R00772, EC 5.3.1.8). Catalysed by mannose-6-phosphate isomerase: J056_002732.
Step 2: D-Mannose 6-phosphate => D-Mannose 1-phosphate. Reaction R01818 (J056_003657), as in step 2 of reaction sequence 3.
Step 3: D-Mannose 1-phosphate => GDP-mannose. Reaction R00885 (J056_001935, J056_002814), as in step 3 of reaction sequence 3.
Step 4: GDP-mannose => GDP-4-dehydro-6-deoxy-D-mannose. GDP-mannose <=> GDP-4-dehydro-6-deoxy-D-mannose + H2O (R00888, EC 4.2.1.47). Catalysed by GDPmannose 4,6-dehydratase: J056_002952.
Step 5: GDP-4-dehydro-6-deoxy-D-mannose => GDP-4-amino-4,6-dideoxy-alpha-D-mannose. Reaction R10460. No gene is listed for this step.

## Further reactions
  N-Acetyl-alpha-D-galactosamine 1-phosphate => UDP-N-acetyl-D-galactosamine. UTP + N-Acetyl-alpha-D-galactosamine 1-phosphate <=> Diphosphate + UDP-N-acetyl-D-galactosamine (R10183, EC 2.7.7.83). Catalysed by UDP-N-acetylglucosamine/UDP-N-acetylgalactosamine diphosphorylase: J056_001416.
  UDP-glucose => UDP-glucuronate. UDP-glucose + H2O + 2 NAD+ <=> UDP-glucuronate + 2 NADH + 2 H+ (R00286, EC 1.1.1.22). Catalysed by UDPglucose 6-dehydrogenase: J056_004128.
  myo-Inositol => D-Glucuronate. myo-Inositol + Oxygen <=> D-Glucuronate + H2O (R01184, EC 1.13.99.1). Catalysed by inositol oxygenase: J056_003778.
  UDP-glucose <=> UDP-alpha-D-galactose (R00291, EC 5.1.3.2). Catalysed by UDP-glucose 4-epimerase: J056_001467.
  alpha-D-Glucose 6-phosphate <=> D-Fructose 6-phosphate (R13199, EC 5.3.1.9). Catalysed by glucose-6-phosphate isomerase: J056_002221.
  D-Fructose => D-Fructose 6-phosphate. ATP + D-Fructose <=> ADP + D-Fructose 6-phosphate (R00760, EC 2.7.1.1). Catalysed by hexokinase: J056_000046, J056_001033.
  D-Glucosamine => D-Glucosamine 6-phosphate. ATP + D-Glucosamine <=> ADP + D-Glucosamine 6-phosphate (R01961, EC 2.7.1.1). Catalysed by hexokinase: J056_000046, J056_001033.

The pathway described above: Biosynthesis of nucleotide sugars - Wallemia ichthyophaga
KEGG pathway wic01250
Class: Pathway map

## Modules complete in this genome
  UDP-Glc biosynthesis, Glc => UDP-Glc (M00549)
  UDP-Gal biosynthesis, Gal => UDP-Gal (M00554)
  UDP-GlcNAc biosynthesis, eukaryotes, Fru-6P => UDP-GlcNAc (M00892)
  UDP-Galf biosynthesis, UDP-Glc => UDP-Galf (M01004)
  GDP-Man biosynthesis, Man => GDP-Man (M01015)
  GDP-Man biosynthesis, Fru-6P => GDP-Man (M01000)
